Cardiolipin Biosynthesis CL(18:0/18:1(9Z)/22:5(7Z,10Z,13Z,16Z,19Z)/22:5(4Z,7Z,10Z,13Z,16Z)) (SMP0069652, PW070666)

Organism: Mus musculus
Category: Metabolite Pathway / Metabolic
Propagated by homology from SMP0028198

Summary
Cardiolipin (CL) is an important component of the inner mitochondrial membrane where it constitutes about 20% of the total lipid composition. It is essential for the optimal function of numerous enzymes that are involved in mitochondrial energy metabolism (Wikipedia). Cardiolipin biosynthesis occurs mainly in the mitochondria, but there also exists an alternative synthesis route for CDP-diacylglycerol that takes place in the endoplasmic reticulum. This second route may supplement this pathway. All membrane-localized enzymes are coloured dark green in the image. First, dihydroxyacetone phosphate (or glycerone phosphate) from glycolysis is used by the cytosolic enzyme glycerol-3-phosphate dehydrogenase [NAD(+)] to synthesize sn-glycerol 3-phosphate. Second, the mitochondrial outer membrane enzyme glycerol-3-phosphate acyltransferase esterifies an acyl-group to the sn-1 position of sn-glycerol 3-phosphate to form 1-acyl-sn-glycerol 3-phosphate (lysophosphatidic acid or LPA). Third, the enzyme 1-acyl-sn-glycerol-3-phosphate acyltransferase converts LPA into phosphatidic acid (PA or 1,2-diacyl-sn-glycerol 3-phosphate) by esterifying an acyl-group to the sn-2 position of the glycerol backbone. PA is then transferred to the inner mitochondrial membrane to continue cardiolipin synthesis. Fourth, magnesium-dependent phosphatidate cytidylyltransferase catalyzes the conversion of PA into CDP-diacylglycerol. Fifth, CDP-diacylglycerol--glycerol-3-phosphate 3-phosphatidyltransferase synthesizes phosphatidylglycerophosphate (PGP). Sixth, phosphatidylglycerophosphatase and protein-tyrosine phosphatase dephosphorylates PGP to form phosphatidylglycerol (PG). Last, cardiolipin synthase catalyzes the synthesis of cardiolipin by transferring a phosphatidyl group from a second CDP-diacylglycerol to PG. It requires a divalent metal cation cofactor.

Proteins
Glycerol-3-phosphate acyltransferase 1, mitochondrial (Gpam, Q61586); Phosphatidylglycerophosphatase and protein-tyrosine phosphatase 1 (Ptpmt1, Q66GT5); CDP-diacylglycerol--glycerol-3-phosphate 3-phosphatidyltransferase, mitochondrial (Pgs1, Q8BHF7); Phosphatidate cytidylyltransferase 2 (Cds2, Q99L43); 1-acyl-sn-glycerol-3-phosphate acyltransferase epsilon (Agpat5, Q9D1E8); Cardiolipin synthase (CMP-forming) (Crls1, Q80ZM8); Glycerol-3-phosphate dehydrogenase [NAD(+)], cytoplasmic (Gpd1, P13707)

Metabolites
CDP-DG(18:0/18:1(9Z)); CDP-DG(22:5(7Z,10Z,13Z,16Z,19Z)/22:5(4Z,7Z,10Z,13Z,16Z)); CL(18:0/18:1(9Z)/22:5(7Z,10Z,13Z,16Z,19Z)/22:5(4Z,7Z,10Z,13Z,16Z)); Coenzyme A; Cytidine monophosphate; Cytidine triphosphate; Dihydroxyacetone phosphate; Glycerol 3-phosphate; Hydrogen Ion; LPA(18:0/0:0); NAD; NADH; Oleoyl-CoA; PA(18:0/18:1(9Z)); PG(18:0/18:1(9Z)); PGP(18:0/18:1(9Z)); Phosphate; Pyrophosphate; Stearoyl-CoA; Water

Reactions
1. NADH + Dihydroxyacetone phosphate + Hydrogen Ion => NAD + Glycerol 3-phosphate; enzyme: Glycerol-3-phosphate dehydrogenase [NAD(+)], cytoplasmic (Gpd1)
2. Stearoyl-CoA + Glycerol 3-phosphate => Coenzyme A + LPA(18:0/0:0); enzyme: Glycerol-3-phosphate acyltransferase 1, mitochondrial (Gpam)
3. LPA(18:0/0:0) + Oleoyl-CoA => Coenzyme A + PA(18:0/18:1(9Z)); enzyme: 1-acyl-sn-glycerol-3-phosphate acyltransferase epsilon (Agpat5)
4. Transport: PA(18:0/18:1(9Z)) [Mitochondrial Outer Membrane] => PA(18:0/18:1(9Z)) [Mitochondrial Inner Membrane]
5. Cytidine triphosphate + PA(18:0/18:1(9Z)) => CDP-DG(18:0/18:1(9Z)) + Pyrophosphate; enzyme: Phosphatidate cytidylyltransferase 2 (Cds2); EC 2.7.7.41
6. CDP-DG(18:0/18:1(9Z)) + Glycerol 3-phosphate => Cytidine monophosphate + PGP(18:0/18:1(9Z)); enzyme: CDP-diacylglycerol--glycerol-3-phosphate 3-phosphatidyltransferase, mitochondrial (Pgs1); EC 2.7.8.5
7. Water + PGP(18:0/18:1(9Z)) => PG(18:0/18:1(9Z)) + Phosphate; enzyme: Phosphatidylglycerophosphatase and protein-tyrosine phosphatase 1 (Ptpmt1)
8. PG(18:0/18:1(9Z)) + CDP-DG(22:5(7Z,10Z,13Z,16Z,19Z)/22:5(4Z,7Z,10Z,13Z,16Z)) => Cytidine monophosphate + CL(18:0/18:1(9Z)/22:5(7Z,10Z,13Z,16Z,19Z)/22:5(4Z,7Z,10Z,13Z,16Z)); enzyme: Cardiolipin synthase (CMP-forming) (Crls1)

Linked pathways
Glycolysis via Dihydroxyacetone phosphate

References
PMID 22409430